Transport in Latilactobacillus fuchuensis (part 1 of 2)
Subsystem of Latilactobacillus_fuchuensis_ELA214068_testmultiplegenomes (TheMEMOLab/SalmonMicrobialGenomeAtlas_SMGA), a genome-scale metabolic model of Latilactobacillus fuchuensis. It holds 122 reactions and 106 genes.
The model file names no subsystems; reactions are grouped by the subsystem or pathway that their identifiers have in BiGG, VMH, KEGG or MetaCyc, so a group may be only a fragment of its pathway.

1. trehalose transport via PEP Pyr PTS (R_rxn02005)
   Trehalose [extracellular space] + Phosphoenolpyruvate [cytosol] ⇌ Pyruvate [cytosol] + Alpha,alpha'-Trehalose 6-phosphate [cytosol]
   Genes: Latilactobacillus_fuchuensis_ELA214068__testmultiplegenomes.RAST.CDS.1555 or Latilactobacillus_fuchuensis_ELA214068__testmultiplegenomes.RAST.CDS.1555 or Latilactobacillus_fuchuensis_ELA214068__testmultiplegenomes.RAST.CDS.1555 or Latilactobacillus_fuchuensis_ELA214068__testmultiplegenomes.RAST.CDS.1341

2. N Acetyl D glucosamine transport via PEP Pyr PTS (R_rxn05485)
   N-Acetyl-D-glucosamine [extracellular space] + Phosphoenolpyruvate [cytosol] ⇌ Pyruvate [cytosol] + N-Acetyl-D-glucosamine 6-phosphate [cytosol]
   Genes: Latilactobacillus_fuchuensis_ELA214068__testmultiplegenomes.RAST.CDS.1341

3. arbutin transport via PEP Pyr PTS (R_rxn05501)
   Arbutin [extracellular space] + Phosphoenolpyruvate [cytosol] ⇌ Pyruvate [cytosol] + Arbutin 6-phosphate [cytosol]
   Genes: Latilactobacillus_fuchuensis_ELA214068__testmultiplegenomes.RAST.CDS.1341

4. cellobiose transport via PEP Pyr PTS (R_rxn05518)
   Cellobiose [extracellular space] + Phosphoenolpyruvate [cytosol] ⇌ Pyruvate [cytosol] + 6-Phospho-beta-D-glucosyl-(1,4)-D-glucose [cytosol]
   Genes: Latilactobacillus_fuchuensis_ELA214068__testmultiplegenomes.RAST.CDS.1186 or Latilactobacillus_fuchuensis_ELA214068__testmultiplegenomes.RAST.CDS.903 or (Latilactobacillus_fuchuensis_ELA214068__testmultiplegenomes.RAST.CDS.146 or Latilactobacillus_fuchuensis_ELA214068__testmultiplegenomes.RAST.CDS.696 or Latilactobacillus_fuchuensis_ELA214068__testmultiplegenomes.RAST.CDS.461 or Latilactobacillus_fuchuensis_ELA214068__testmultiplegenomes.RAST.CDS.806 or Latilactobacillus_fuchuensis_ELA214068__testmultiplegenomes.RAST.CDS.1724 or Latilactobacillus_fuchuensis_ELA214068__testmultiplegenomes.RAST.CDS.1336 or Latilactobacillus_fuchuensis_ELA214068__testmultiplegenomes.RAST.CDS.904) or Latilactobacillus_fuchuensis_ELA214068__testmultiplegenomes.RAST.CDS.155

5. D fructose transport via PEP Pyr PTS (R_rxn05560)
   D-Fructose [extracellular space] + Phosphoenolpyruvate [cytosol] ⇌ Pyruvate [cytosol] + D-Fructose 1-phosphate [cytosol]
   Genes: Latilactobacillus_fuchuensis_ELA214068__testmultiplegenomes.RAST.CDS.1085 or Latilactobacillus_fuchuensis_ELA214068__testmultiplegenomes.RAST.CDS.1341 or Latilactobacillus_fuchuensis_ELA214068__testmultiplegenomes.RAST.CDS.1085 or Latilactobacillus_fuchuensis_ELA214068__testmultiplegenomes.RAST.CDS.1085

6. Galactitol transport via PEP Pyr PTS (R_rxn05567)
   Galactitol [extracellular space] + Phosphoenolpyruvate [cytosol] ⇌ Pyruvate [cytosol] + Galactitol 1-phosphate [cytosol]
   Genes: Latilactobacillus_fuchuensis_ELA214068__testmultiplegenomes.RAST.CDS.1341

7. D glucosamine transport via PEP Pyr PTS (R_rxn05569)
   D-Glucosamine [extracellular space] + Phosphoenolpyruvate [cytosol] ⇌ Pyruvate [cytosol] + D-Glucosamine 6-phosphate [cytosol]
   Genes: Latilactobacillus_fuchuensis_ELA214068__testmultiplegenomes.RAST.CDS.1341

8. maltose transport via PEP Pyr PTS (R_rxn05607)
   Maltose [extracellular space] + Phosphoenolpyruvate [cytosol] ⇌ Pyruvate [cytosol] + Maltose 6'-phosphate [cytosol]
   Genes: Latilactobacillus_fuchuensis_ELA214068__testmultiplegenomes.RAST.CDS.1341

9. D mannose transport via PEP Pyr PTS (R_rxn05610)
   D-Mannose [extracellular space] + Phosphoenolpyruvate [cytosol] ⇌ Pyruvate [cytosol] + D-Mannose 6-phosphate [cytosol]
   Genes: Latilactobacillus_fuchuensis_ELA214068__testmultiplegenomes.RAST.CDS.185 or (Latilactobacillus_fuchuensis_ELA214068__testmultiplegenomes.RAST.CDS.1341 and (Latilactobacillus_fuchuensis_ELA214068__testmultiplegenomes.RAST.CDS.1030 or Latilactobacillus_fuchuensis_ELA214068__testmultiplegenomes.RAST.CDS.1718)) or Latilactobacillus_fuchuensis_ELA214068__testmultiplegenomes.RAST.CDS.1030 or Latilactobacillus_fuchuensis_ELA214068__testmultiplegenomes.RAST.CDS.187 or Latilactobacillus_fuchuensis_ELA214068__testmultiplegenomes.RAST.CDS.187 or (Latilactobacillus_fuchuensis_ELA214068__testmultiplegenomes.RAST.CDS.1030 or Latilactobacillus_fuchuensis_ELA214068__testmultiplegenomes.RAST.CDS.186)

10. mannitol transport via PEP Pyr PTS (R_rxn05617)
   D-Mannitol [extracellular space] + Phosphoenolpyruvate [cytosol] ⇌ Pyruvate [cytosol] + D-Mannitol 1-phosphate [cytosol]
   Genes: Latilactobacillus_fuchuensis_ELA214068__testmultiplegenomes.RAST.CDS.1341

11. salicin transport via PEP Pyr PTS (R_rxn05647)
   Salicin [extracellular space] + Phosphoenolpyruvate [cytosol] ⇌ Pyruvate [cytosol] + salc6p [cytosol]
   Genes: Latilactobacillus_fuchuensis_ELA214068__testmultiplegenomes.RAST.CDS.1341

12. sucrose transport via PEP Pyr PTS (R_rxn05655)
   Sucrose [extracellular space] + Phosphoenolpyruvate [cytosol] ⇌ Pyruvate [cytosol] + Sucrose 6-phosphate [cytosol]
   Genes: Latilactobacillus_fuchuensis_ELA214068__testmultiplegenomes.RAST.CDS.1341 and Latilactobacillus_fuchuensis_ELA214068__testmultiplegenomes.RAST.CDS.1665 and Latilactobacillus_fuchuensis_ELA214068__testmultiplegenomes.RAST.CDS.1665

13. N acetylmuramate transport via PEP Pyr PTS periplasm (R_rxn08048)
   N-Acetylmuramate [extracellular space] + Phosphoenolpyruvate [cytosol] ⇌ Pyruvate [cytosol] + N-acetylmuramate 6-phosphate [cytosol]
   Genes: Latilactobacillus_fuchuensis_ELA214068__testmultiplegenomes.RAST.CDS.867 or Latilactobacillus_fuchuensis_ELA214068__testmultiplegenomes.RAST.CDS.867

14. D sorbitol transport via PEP Pyr PTS periplasm (R_rxn09242)
   D-Sorbitol [extracellular space] + Phosphoenolpyruvate [cytosol] ⇌ Pyruvate [cytosol] + D-Sorbitol 6-phosphate [cytosol]
   Genes: Latilactobacillus_fuchuensis_ELA214068__testmultiplegenomes.RAST.CDS.1341

15. rxn11342 (R_rxn11342)
   D-Galactose [extracellular space] + Phosphoenolpyruvate [cytosol] ⇌ Pyruvate [cytosol] + D-Galactose 6-phosphate [cytosol]
   Genes: Latilactobacillus_fuchuensis_ELA214068__testmultiplegenomes.RAST.CDS.1805 or Latilactobacillus_fuchuensis_ELA214068__testmultiplegenomes.RAST.CDS.1806 or Latilactobacillus_fuchuensis_ELA214068__testmultiplegenomes.RAST.CDS.1804

16. phosphate transporting ATPase (R_rxn05145), EC 3.6.3.27, 3.A.1.7.-, 7.3.2.1
   ATP [cytosol] + H2O [cytosol] + Phosphate [extracellular space] → H+ [cytosol] + ADP [cytosol] + 2 Phosphate [cytosol]
   Genes: (Latilactobacillus_fuchuensis_ELA214068__testmultiplegenomes.RAST.CDS.1645 or Latilactobacillus_fuchuensis_ELA214068__testmultiplegenomes.RAST.CDS.489) or Latilactobacillus_fuchuensis_ELA214068__testmultiplegenomes.RAST.CDS.488 or (Latilactobacillus_fuchuensis_ELA214068__testmultiplegenomes.RAST.CDS.485 or Latilactobacillus_fuchuensis_ELA214068__testmultiplegenomes.RAST.CDS.486) or (Latilactobacillus_fuchuensis_ELA214068__testmultiplegenomes.RAST.CDS.1503 or Latilactobacillus_fuchuensis_ELA214068__testmultiplegenomes.RAST.CDS.337 or Latilactobacillus_fuchuensis_ELA214068__testmultiplegenomes.RAST.CDS.1387 or Latilactobacillus_fuchuensis_ELA214068__testmultiplegenomes.RAST.CDS.779) or Latilactobacillus_fuchuensis_ELA214068__testmultiplegenomes.RAST.CDS.487

17. Heme transport via ABC system (R_rxn05148)
   ATP [cytosol] + H2O [cytosol] + Protoheme [extracellular space] ⇌ H+ [cytosol] + ADP [cytosol] + Phosphate [cytosol] + Protoheme [cytosol]
   Genes: unknown gene

18. ABC type manganese permease complex (R_rxn05149), EC 3.6.3.35, 3.A.1.15.-, 7.2.2.c
   ATP [cytosol] + H2O [cytosol] + Manganese [extracellular space] → H+ [cytosol] + ADP [cytosol] + Phosphate [cytosol] + Manganese [cytosol]
   Genes: Latilactobacillus_fuchuensis_ELA214068__testmultiplegenomes.RAST.CDS.878 and Latilactobacillus_fuchuensis_ELA214068__testmultiplegenomes.RAST.CDS.879 and Latilactobacillus_fuchuensis_ELA214068__testmultiplegenomes.RAST.CDS.880

19. zinc transport via ABC system (R_rxn05150), EC 3.A.1.15.-, 7.2.2.s
   ATP [cytosol] + H2O [cytosol] + Zinc [extracellular space] → H+ [cytosol] + ADP [cytosol] + Phosphate [cytosol] + Zinc [cytosol]
   Genes: Latilactobacillus_fuchuensis_ELA214068__testmultiplegenomes.RAST.CDS.380 or (Latilactobacillus_fuchuensis_ELA214068__testmultiplegenomes.RAST.CDS.379 and Latilactobacillus_fuchuensis_ELA214068__testmultiplegenomes.RAST.CDS.378)

20. choline transport via ABC system (R_rxn05159)
   ATP [cytosol] + H2O [cytosol] + Choline [extracellular space] → H+ [cytosol] + ADP [cytosol] + Phosphate [cytosol] + Choline [cytosol]
   Genes: Latilactobacillus_fuchuensis_ELA214068__testmultiplegenomes.RAST.CDS.96 or Latilactobacillus_fuchuensis_ELA214068__testmultiplegenomes.RAST.CDS.94 or Latilactobacillus_fuchuensis_ELA214068__testmultiplegenomes.RAST.CDS.95 or Latilactobacillus_fuchuensis_ELA214068__testmultiplegenomes.RAST.CDS.97

21. TRANS RXN 99cp (R_rxn08213)
   Choline [extracellular space] + H+ [extracellular space] ⇌ H+ [cytosol] + Choline [cytosol]
   Genes: Latilactobacillus_fuchuensis_ELA214068__testmultiplegenomes.RAST.CDS.1651

22. monosaccharide transporting ATPase (R_rxn05160), EC 3.6.3.17
   ATP [cytosol] + H2O [cytosol] + D-Ribose [extracellular space] → H+ [cytosol] + ADP [cytosol] + Phosphate [cytosol] + D-Ribose [cytosol]
   Genes: Latilactobacillus_fuchuensis_ELA214068__testmultiplegenomes.RAST.CDS.851 or Latilactobacillus_fuchuensis_ELA214068__testmultiplegenomes.RAST.CDS.850

23. putrescine transport via ABC system (R_rxn05163), EC 3.6.3.31
   ATP [cytosol] + H2O [cytosol] + Putrescine [extracellular space] → H+ [cytosol] + ADP [cytosol] + Phosphate [cytosol] + Putrescine [cytosol]
   Genes: Latilactobacillus_fuchuensis_ELA214068__testmultiplegenomes.RAST.CDS.1413 or Latilactobacillus_fuchuensis_ELA214068__testmultiplegenomes.RAST.CDS.1414 or Latilactobacillus_fuchuensis_ELA214068__testmultiplegenomes.RAST.CDS.1411 or Latilactobacillus_fuchuensis_ELA214068__testmultiplegenomes.RAST.CDS.1412

24. Transport of putrescine extracellular (R_rxn05687)
   H+ [extracellular space] + Putrescine [extracellular space] ⇌ H+ [cytosol] + Putrescine [cytosol]
   Genes: unknown gene

25. TRANS RXNAVI 26732cebrachyexpCPD 3609 (R_rxn05170), EC 3.6.3.18, 3.6.3.19, 3.A.1.1.-
   ATP [cytosol] + H2O [cytosol] + Maltose [extracellular space] → H+ [cytosol] + ADP [cytosol] + Phosphate [cytosol] + Maltose [cytosol]
   Genes: Latilactobacillus_fuchuensis_ELA214068__testmultiplegenomes.RAST.CDS.1396 or Latilactobacillus_fuchuensis_ELA214068__testmultiplegenomes.RAST.CDS.1047 or Latilactobacillus_fuchuensis_ELA214068__testmultiplegenomes.RAST.CDS.1395 or Latilactobacillus_fuchuensis_ELA214068__testmultiplegenomes.RAST.CDS.1048 or Latilactobacillus_fuchuensis_ELA214068__testmultiplegenomes.RAST.CDS.1394

26. ATP phosphohydrolase taurine importing (R_rxn05172), EC 3.6.3.36, 3.A.1.17.-
   ATP [cytosol] + H2O [cytosol] + Taurine [extracellular space] → H+ [cytosol] + ADP [cytosol] + Phosphate [cytosol] + Taurine [cytosol]
   Genes: Latilactobacillus_fuchuensis_ELA214068__testmultiplegenomes.RAST.CDS.521 and Latilactobacillus_fuchuensis_ELA214068__testmultiplegenomes.RAST.CDS.519

27. Glycine betaine transport via ABC system (R_rxn05181), EC 3.A.1.12.-
   ATP [cytosol] + H2O [cytosol] + Glycine betaine [extracellular space] → H+ [cytosol] + ADP [cytosol] + Phosphate [cytosol] + Glycine betaine [cytosol]
   Genes: (Latilactobacillus_fuchuensis_ELA214068__testmultiplegenomes.RAST.CDS.1580 or Latilactobacillus_fuchuensis_ELA214068__testmultiplegenomes.RAST.CDS.284) or ((Latilactobacillus_fuchuensis_ELA214068__testmultiplegenomes.RAST.CDS.1580 or Latilactobacillus_fuchuensis_ELA214068__testmultiplegenomes.RAST.CDS.284) and (Latilactobacillus_fuchuensis_ELA214068__testmultiplegenomes.RAST.CDS.1579 or Latilactobacillus_fuchuensis_ELA214068__testmultiplegenomes.RAST.CDS.285) and (Latilactobacillus_fuchuensis_ELA214068__testmultiplegenomes.RAST.CDS.285 or Latilactobacillus_fuchuensis_ELA214068__testmultiplegenomes.RAST.CDS.1578))

28. Glycine betaine transport via proton symport reversible (R_rxn05579), EC 2.A.1.6.-
   Glycine betaine [extracellular space] + H+ [extracellular space] ⇌ H+ [cytosol] + Glycine betaine [cytosol]
   Genes: Latilactobacillus_fuchuensis_ELA214068__testmultiplegenomes.RAST.CDS.1651

29. D methionine transport via ABC system (R_rxn05183), EC 7.4.2.j
   ATP [cytosol] + H2O [cytosol] + D-Methionine [extracellular space] → H+ [cytosol] + ADP [cytosol] + Phosphate [cytosol] + D-Methionine [cytosol]
   Genes: Latilactobacillus_fuchuensis_ELA214068__testmultiplegenomes.RAST.CDS.40 and Latilactobacillus_fuchuensis_ELA214068__testmultiplegenomes.RAST.CDS.39

30. Choline ABC transport (R_rxn05184)
   ATP [cytosol] + H2O [cytosol] + Choline sulfate [extracellular space] → H+ [cytosol] + ADP [cytosol] + Phosphate [cytosol] + Choline sulfate [cytosol]
   Genes: Latilactobacillus_fuchuensis_ELA214068__testmultiplegenomes.RAST.CDS.94

31. Crotono betaine ABC transport (R_rxn05192)
   ATP [cytosol] + H2O [cytosol] + ctbt [extracellular space] → H+ [cytosol] + ADP [cytosol] + Phosphate [cytosol] + ctbt [cytosol]
   Genes: (Latilactobacillus_fuchuensis_ELA214068__testmultiplegenomes.RAST.CDS.284 or Latilactobacillus_fuchuensis_ELA214068__testmultiplegenomes.RAST.CDS.1580) and (Latilactobacillus_fuchuensis_ELA214068__testmultiplegenomes.RAST.CDS.1578 or Latilactobacillus_fuchuensis_ELA214068__testmultiplegenomes.RAST.CDS.285) and (Latilactobacillus_fuchuensis_ELA214068__testmultiplegenomes.RAST.CDS.1579 or Latilactobacillus_fuchuensis_ELA214068__testmultiplegenomes.RAST.CDS.285)

32. Butyro betaine ABC transport (R_rxn05193)
   ATP [cytosol] + H2O [cytosol] + butb [extracellular space] → H+ [cytosol] + ADP [cytosol] + Phosphate [cytosol] + butb [cytosol]
   Genes: (Latilactobacillus_fuchuensis_ELA214068__testmultiplegenomes.RAST.CDS.285 or Latilactobacillus_fuchuensis_ELA214068__testmultiplegenomes.RAST.CDS.1578) and (Latilactobacillus_fuchuensis_ELA214068__testmultiplegenomes.RAST.CDS.285 or Latilactobacillus_fuchuensis_ELA214068__testmultiplegenomes.RAST.CDS.1579) and (Latilactobacillus_fuchuensis_ELA214068__testmultiplegenomes.RAST.CDS.1580 or Latilactobacillus_fuchuensis_ELA214068__testmultiplegenomes.RAST.CDS.284)

33. ATP phosphohydrolase ferric ion transporting (R_rxn05195), EC 3.6.3.30, 7.2.2.e
   ATP [cytosol] + H2O [cytosol] + Iron (Fe3+) [extracellular space] → H+ [cytosol] + ADP [cytosol] + Phosphate [cytosol] + Iron (Fe3+) [cytosol]
   Genes: unknown gene

34. Uracil permease (R_rxn05197), EC 2.A.40.-.-
   H+ [extracellular space] + Uracil [extracellular space] ⇌ H+ [cytosol] + Uracil [cytosol]
   Genes: Latilactobacillus_fuchuensis_ELA214068__testmultiplegenomes.RAST.CDS.252 or Latilactobacillus_fuchuensis_ELA214068__testmultiplegenomes.RAST.CDS.252

35. TRANS RXN 206ce (R_rxn05202), EC 2.A.40.-.-
   H+ [extracellular space] + Xanthine [extracellular space] ⇌ H+ [cytosol] + Xanthine [cytosol]
   Genes: Latilactobacillus_fuchuensis_ELA214068__testmultiplegenomes.RAST.CDS.1583 or Latilactobacillus_fuchuensis_ELA214068__testmultiplegenomes.RAST.CDS.116

36. TRANS RXNBWI 115525cemaizeexpNA plus (R_rxn05209)
   2 H+ [cytosol] + Sodium [extracellular space] ⇌ 2 H+ [extracellular space] + Sodium [cytosol]
   Genes: (Latilactobacillus_fuchuensis_ELA214068__testmultiplegenomes.RAST.CDS.1435 or Latilactobacillus_fuchuensis_ELA214068__testmultiplegenomes.RAST.CDS.667) or (Latilactobacillus_fuchuensis_ELA214068__testmultiplegenomes.RAST.CDS.1435 or Latilactobacillus_fuchuensis_ELA214068__testmultiplegenomes.RAST.CDS.667) or Latilactobacillus_fuchuensis_ELA214068__testmultiplegenomes.RAST.CDS.1418 or Latilactobacillus_fuchuensis_ELA214068__testmultiplegenomes.RAST.CDS.395 or Latilactobacillus_fuchuensis_ELA214068__testmultiplegenomes.RAST.CDS.96 or Latilactobacillus_fuchuensis_ELA214068__testmultiplegenomes.RAST.CDS.95 or Latilactobacillus_fuchuensis_ELA214068__testmultiplegenomes.RAST.CDS.97

37. Transport of citrate extracellular (R_rxn05211), EC 2.A.1.6.-
   Citrate [extracellular space] + H+ [extracellular space] ⇌ H+ [cytosol] + Citrate [cytosol]
   Genes: Latilactobacillus_fuchuensis_ELA214068__testmultiplegenomes.RAST.CDS.1535

38. TRANS RXNBWI 115637cemaizeexpL ASPARTATE (R_rxn05217)
   L-Aspartate [extracellular space] + H+ [extracellular space] ⇌ H+ [cytosol] + L-Aspartate [cytosol]
   Genes: Latilactobacillus_fuchuensis_ELA214068__testmultiplegenomes.RAST.CDS.189

39. nonpolar amino acid transporting ATPase (R_rxn05219), EC 3.6.3.22
   ATP [cytosol] + H2O [cytosol] + L-Methionine [extracellular space] → H+ [cytosol] + ADP [cytosol] + Phosphate [cytosol] + L-Methionine [cytosol]
   Genes: (Latilactobacillus_fuchuensis_ELA214068__testmultiplegenomes.RAST.CDS.40 and Latilactobacillus_fuchuensis_ELA214068__testmultiplegenomes.RAST.CDS.39) or Latilactobacillus_fuchuensis_ELA214068__testmultiplegenomes.RAST.CDS.41

40. TRANS RXNBWI 115637cemaizeexpMET (R_rxn09672)
   H+ [extracellular space] + L-Methionine [extracellular space] ⇌ H+ [cytosol] + L-Methionine [cytosol]
   Genes: unknown gene

41. Biotin ABC transporter (R_rxn05223)
   ATP [cytosol] + H2O [cytosol] + Biotin [extracellular space] → H+ [cytosol] + ADP [cytosol] + Phosphate [cytosol] + Biotin [cytosol]
   Genes: Latilactobacillus_fuchuensis_ELA214068__testmultiplegenomes.RAST.CDS.1534 or Latilactobacillus_fuchuensis_ELA214068__testmultiplegenomes.RAST.CDS.1730

42. Biotin uptake (R_rxn09693)
   Biotin [extracellular space] + H+ [extracellular space] ⇌ H+ [cytosol] + Biotin [cytosol]
   Genes: unknown gene

43. D glucose transport via PEP Pyr PTS (R_rxn05226)
   D-Glucose [extracellular space] + Phosphoenolpyruvate [cytosol] → Pyruvate [cytosol] + D-Glucose 6-phosphate [cytosol]
   Genes: Latilactobacillus_fuchuensis_ELA214068__testmultiplegenomes.RAST.CDS.1341 or Latilactobacillus_fuchuensis_ELA214068__testmultiplegenomes.RAST.CDS.1342

44. TRANS RXNBWI 115637cemaizeexpLEU (R_rxn05243)
   H+ [extracellular space] + L-Leucine [extracellular space] ⇌ H+ [cytosol] + L-Leucine [cytosol]
   Genes: unknown gene

45. TRANS RXNBWI 115637cemaizeexpILE (R_rxn05244)
   H+ [extracellular space] + L-Isoleucine [extracellular space] ⇌ H+ [cytosol] + L-Isoleucine [cytosol]
   Genes: unknown gene

46. folate transport via proton simport (R_rxn05255)
   Folate [extracellular space] + H+ [extracellular space] ⇌ H+ [cytosol] + Folate [cytosol]
   Genes: unknown gene

47. TRANS RXNBWI 115637cemaizeexpHIS (R_rxn05299)
   H+ [extracellular space] + L-Histidine [extracellular space] ⇌ H+ [cytosol] + L-Histidine [cytosol]
   Genes: unknown gene

48. TRANS RXNBWI 115637cemaizeexpTHR (R_rxn05300)
   H+ [extracellular space] + L-Threonine [extracellular space] ⇌ H+ [cytosol] + L-Threonine [cytosol]
   Genes: unknown gene

49. TRANS RXNBWI 115637cemaizeexpTYR (R_rxn05301), EC 2.A.3.1.-
   H+ [extracellular space] + L-Tyrosine [extracellular space] ⇌ H+ [cytosol] + L-Tyrosine [cytosol]
   Genes: unknown gene

50. TRANS RXNBWI 115637cemaizeexpARG (R_rxn05303)
   L-Arginine [extracellular space] + H+ [extracellular space] ⇌ H+ [cytosol] + L-Arginine [cytosol]
   Genes: unknown gene

51. arginineornithine antiporter periplasm (R_rxn08153)
   L-Arginine [extracellular space] + Ornithine [cytosol] ⇌ Ornithine [extracellular space] + L-Arginine [cytosol]
   Genes: Latilactobacillus_fuchuensis_ELA214068__testmultiplegenomes.RAST.CDS.1086 or Latilactobacillus_fuchuensis_ELA214068__testmultiplegenomes.RAST.CDS.708 or Latilactobacillus_fuchuensis_ELA214068__testmultiplegenomes.RAST.CDS.364

52. TRANS RXNBWI 115637cemaizeexpPHE (R_rxn05306), EC 2.A.3.1.-
   H+ [extracellular space] + L-Phenylalanine [extracellular space] ⇌ H+ [cytosol] + L-Phenylalanine [cytosol]
   Genes: unknown gene